A KEGG organism pathway
Organism: Pseudomonas sp. LPH1 (Prokaryotes > Bacteria > other Gammaproteobacteria > Pseudomonas)
Derived from the reference map by orthology, which does not show that the pathway is active here.
Only part of this genome's gene assignments is listed here.

## Genes
* glyA (BHQ29_01245): glycine hydroxymethyltransferase [K00600; EC 2.1.2.1]
* glyA (BHQ29_15620): glycine hydroxymethyltransferase [K00600; EC 2.1.2.1]
* glyA (BHQ29_18355): glycine hydroxymethyltransferase [K00600; EC 2.1.2.1]

The pathway described above: Folate transport and metabolism - Pseudomonas sp. LPH1
KEGG pathway pslp04981
Class: Organismal Systems > Digestive system
